One subsystem of SRR9205705.asm1 (Gibbons-Lab/2021_microbiome_course_data), a genome-scale metabolic model of an organism or community that the file does not name: 15 reactions and 15 genes.
The model file names no subsystems; reactions are grouped by the subsystem or pathway that their identifiers have in BiGG, VMH, KEGG or MetaCyc, so a group may be only a fragment of its pathway.

reaction | equation | compartment | EC | gene rule | PMID
Alkaline phosphatase  Dihydroneopterin | 2-Amino-4-hydroxy-6-(erythro-1,2,3-trihydroxypropyl)dihydropteridine triphosphate + 3 H2O => Dihydroneopterin + 2 H+ + 3 Phosphate | cytosol | 3.1.3.1 | k141_21_44 or k141_60_4 | -
Folate reductase | Folate + Nicotinamide adenine dinucleotide phosphate - reduced + H+ => 7,8-Dihydrofolate + Nicotinamide adenine dinucleotide phosphate | cytosol | 1.5.1.3 | k141_2_53 | -
Formimidoyltransferase cyclodeaminase reversible | 5-Formiminotetrahydrofolate + 2 H+ => 5,10-Methenyltetrahydrofolate + Ammonium | cytosol | 4.3.1.4 | k141_47_13 | -
Methenyltetrahydrofolate cyclohydrolase | H2O + 5,10-Methenyltetrahydrofolate <=> 10-Formyltetrahydrofolate + H+ | cytosol | 1.5.1.15, 3.5.4.9 | k141_23_13 | -
Methenyltetrahydrofolate cyclohydrolase | H2O + 5,10-Methenyltetrahydrofolate => 10-Formyltetrahydrofolate + H+ | cytosol | 1.5.1.15, 3.5.4.9 | k141_23_13 | -
Methylenetetrahydrofolate dehydrogenase (NADP) | 5,10-Methylenetetrahydrofolate + Nicotinamide adenine dinucleotide phosphate <=> 5,10-Methenyltetrahydrofolate + Nicotinamide adenine dinucleotide phosphate - reduced | cytosol | 1.5.1.5 | k141_23_13 | -
Tetrahydrofolate aminomethyltransferase | H2O + 5,10-Methenyltetrahydrofolate => 5-Formyltetrahydrofolate + H+ | cytosol | 2.1.2.10 | k141_47_58 | -
Aminomethyltransferase | 5-Formyltetrahydrofolate + H+ => H2O + 5,10-Methenyltetrahydrofolate | cytosol | 2.1.2.10 | k141_2_128 | -
5-Formyltetrahydrofolate | 5-Formyltetrahydrofolate + L-Glutamate => N-Formyl-L-glutamate + 5,6,7,8-Tetrahydrofolate | cytosol | 2.1.2.5 | k141_47_13 | -
Formate-tetrahydrofolate ligase | ATP + Formate + 5,6,7,8-Tetrahydrofolate => 10-Formyltetrahydrofolate + ADP + Phosphate | cytosol | 6.3.4.3 | k141_23_13 | -
Glycine Cleavage System | Glycine + Nicotinamide adenine dinucleotide + 5,6,7,8-Tetrahydrofolate => CO2 + 5,10-Methylenetetrahydrofolate + Nicotinamide adenine dinucleotide - reduced + Ammonium | cytosol | 1.4.4.2, 1.8.1.4, 2.1.2.10 | k141_62_323 or (k141_2_128 and k141_59_171 and k141_62_262) or (k141_2_128 and k141_59_171 and k141_62_262 and k141_62_323) | -
Methylenetetrahydrofolate dehydrogenase  NAD | 5,10-Methylenetetrahydrofolate + Nicotinamide adenine dinucleotide => 5,10-Methenyltetrahydrofolate + Nicotinamide adenine dinucleotide - reduced | cytosol | 1.5.1.15 | k141_23_13 | -
5 10 methylenetetrahydrofolatereductase  NADPH | 2 H+ + 5,10-Methylenetetrahydrofolate + Nicotinamide adenine dinucleotide phosphate - reduced => 5-Methyltetrahydrofolate + Nicotinamide adenine dinucleotide phosphate | cytosol | 1.5.1.20 | k141_66_46 or k141_66_47 | -
2-amino-4-hydroxy-6-hydroxymethyldihydropteridine diphosphokinase | 2 Amino 4 hydroxy 6 hydroxymethyl 7 8 dihydropteridine + ATP => 2 Amino 4 hydroxy 6 hydroxymethyl 7 8 dihydropteridine diphosphate + AMP + H+ | cytosol | - | k141_42_139 or k141_42_211 | -
Dihydropteroate synthase | 2 Amino 4 hydroxy 6 hydroxymethyl 7 8 dihydropteridine diphosphate + 4-Aminobenzoate => Dihydropteroate + Diphosphate | cytosol | 2.5.1.15 | k141_75_65 | -

Subsystem: Folate Metabolism